A KEGG organism pathway
Organism: Rhodococcus sp. 21391 (Prokaryotes > Bacteria > Actinomycetota > Rhodococcus)
Projected from a reference pathway through KEGG orthologs, so not all of it need apply to this organism.
Only part of this genome's gene assignments is listed here.

[Reactions]
15-cis-Phytoene => all-trans-Phytofluene. 15-cis-Phytoene + Acceptor <=> all-trans-Phytofluene + Reduced acceptor (R09692, EC 1.3.99.28, 1.3.99.29, 1.3.99.31). Catalysed by phytoene desaturase: crtI (GO592_08775).
all-trans-Phytofluene => all-trans-zeta-Carotene. all-trans-Phytofluene + Acceptor <=> all-trans-zeta-Carotene + Reduced acceptor (R04787, EC 1.3.99.28, 1.3.99.29, 1.3.99.31). Catalysed by phytoene desaturase: crtI.
all-trans-zeta-Carotene => all-trans-Neurosporene. all-trans-zeta-Carotene + Reduced acceptor + Oxygen <=> all-trans-Neurosporene + 2 H2O + Acceptor (R04798, EC 1.3.99.26, 1.3.99.28, 1.3.99.31). Catalysed by phytoene desaturase: crtI.
all-trans-Neurosporene => Lycopene. all-trans-Neurosporene + Reduced acceptor + Oxygen <=> Lycopene + Acceptor + 2 H2O (R04800, EC 1.3.99.26, 1.3.99.31). Catalysed by phytoene desaturase: crtI.

The pathway described above: Carotenoid biosynthesis - Rhodococcus sp. 21391
KEGG pathway rhzq00906
Class: Metabolism > Metabolism of terpenoids and polyketides
